AGORA 1.03 Clostridium methoxybenzovorans SR3, a genome-scale metabolic model of Clostridium methoxybenzovorans SR3: subsystems with one or two reactions

Aminobenzoate degradation
1. 4-Nitrophenyl phosphate phosphohydrolase (4NTPPH2)
   4-nitrophenyl phosphate(2-) + H2O => H+ + phosphate + 4-Hydroxynitrobenzene, p-Nitrophenol  (cytosol)
   Genes: g.209093.CDS.2431
2. Acylamide aminohydrolase (BZAMAH)
   Benzamide + H2O => benzoate + Ammonium  (cytosol)
   Genes: g.209093.CDS.3412

beta-Alanine metabolism
1. Aminobutyraldehyde Dehydrogenase (ABUTD), EC 1.2.1.-, 1.2.1.19, 1.2.1.3
   4-Aminobutanal + H2O + NAD+ => 4-Aminobutanoate + 2 H+ + NADH  (cytosol)
   Genes: g.209093.CDS.1367 or g.209093.CDS.3939
2. Aspartate 1-Decarboxylase (ASP1DC), EC 4.1.1.11, 4.1.1.15
   L-aspartate(1-) + H+ => beta-alanine + CO2  (cytosol)
   Genes: g.209093.CDS.5090 or g.209093.CDS.228

Glutathione metabolism
1. Alanyl Aminopeptidase (Cys-Gly) (AMPTASECG), EC 3.4.11.1, 3.4.11.2, 3.4.11.23
   L-cysteinylglycine + H2O => L-cysteine + Glycine  (cytosol)
   Genes: (g.209093.CDS.6249 or g.209093.CDS.4762) or g.209093.CDS.968
2. Glutathione Peroxidase (GTHP)
   2 Reduced glutathione + Hydrogen peroxide => Oxidized glutathione + 2 H2O  (cytosol)
   Genes: g.209093.CDS.546 or g.209093.CDS.546

Benzoate degradation
1. 4-carboxymuconolactone decarboxylase (CMLDC), EC 4.1.1.44
   2-Carboxy-2,5-dihydro-5-oxofuran-2-acetate + H+ => 5-Oxo-4,5-dihydrofuran-2-acetate + CO2  (cytosol)
   Genes: g.209093.CDS.1955 or g.209093.CDS.861 or g.209093.CDS.239 or g.209093.CDS.398

Nucleotide sugar metabolism
1. Glucose-1-Phosphate Thymidylyltransferase (G1PTT), EC 2.7.7.24
   dTTP + D-Glucose 1-phosphate + H+ => dTDP-glucose(2-) + Diphosphate  (cytosol)
   Genes: g.209093.CDS.6445
2. DTDPglucose 4, 6-Dehydratase (TDPGDH), EC 4.2.1.46
   dTDP-glucose(2-) => dTDP-4-dehydro-6-deoxy-alpha-D-glucose(2-) + H2O  (cytosol)
   Genes: g.209093.CDS.704 or g.209093.CDS.1255 or g.209093.CDS.50 or g.209093.CDS.6558

tRNA Charging
1. glutamyl-tRNA reductase (GLUTRR), EC 1.2.1.70
   L-Glutamyl-tRNA(Glu) + H+ + NADPH => L-Glutamate 1-semialdehyde + NADP+ + tRNA (Glu)  (cytosol)
   Genes: g.209093.CDS.711
2. Glutamyl-tRNA synthetase (GLUTRS), EC 6.1.1, 6.1.1.17, 6.1.1.24
   ATP + L-glutamate(1-) + tRNA (Glu) => AMP + L-Glutamyl-tRNA(Glu) + Diphosphate  (cytosol)
   Genes: g.209093.CDS.4169

Tetrahydrobiopterin metabolism
1. GTP Cyclohydrolase I (GTPCI), EC 3.5.4.16
   GTP + H2O => 7,8-dihydroneopterin 3-triphosphate(4-) + Formate + H+  (cytosol)
   Genes: g.209093.CDS.1790 or g.209093.CDS.18

Squalene and cholesterol synthesis
1. Hydroxymethylglutaryl CoA synthase (HMGCOAS), EC 2.3.3.10
   CoA + H+ + Hydroxymethylglutaryl-CoA <=> Acetoacetyl-CoA + Acetyl-CoA + H2O  (cytosol)
   Genes: g.209093.CDS.5464
2. Mevalonate Kinase (ATP) Cytosol (MEVK1c)
   ATP + (R)-mevalonate => (R)-5-phosphonatomevalonate(3-) + ADP + H+  (cytosol)
   Genes: g.209093.CDS.2282

Biosynthesis of siderophore group nonribosomal peptides
1. isochorismatase (ICHORT), EC 3.3.2.1
   H2O + Isochorismate => 2,3-Dihydro-2,3-dihydroxybenzoate + pyruvate  (cytosol)
   Genes: g.209093.CDS.4685 or g.209093.CDS.6764
2. Isochorismate pyruvate-lyase (salicylate-forming) (SALCS2)
   Isochorismate => pyruvate + Salicylic acid, o-Hydroxybenzoic acid  (cytosol)
   Genes: g.209093.CDS.2876

Taurine and hypotaurine metabolism
1. 3-Sulfoalanine Carboxy-Lyase (LCYSTCBOXL), EC 4.1.1.15, 4.1.1.29
   L-cysteate(1-) + H+ => CO2 + Taurine  (cytosol)
   Genes: g.209093.CDS.5090 or g.209093.CDS.228

O-Glycan degradation
1. Sialidase, Cytosol (Neu2) (NEU23)
   GT1b + H2O => N-acetylneuraminate + GD1b  (cytosol)
   Genes: g.209093.CDS.4600 or g.209093.CDS.4256 or g.209093.CDS.4521 or g.209093.CDS.4995 or g.209093.CDS.4753 or g.209093.CDS.6273 or g.209093.CDS.5423 or g.209093.CDS.5260 or g.209093.CDS.856 or g.209093.CDS.1329 or g.209093.CDS.130 or g.209093.CDS.204 or g.209093.CDS.3043 or g.209093.CDS.3699 or g.209093.CDS.2129

Nitrogen metabolism
1. Nitrogenase (NIT_n1p4)
   16 ATP + 8 Reduced ferredoxin + 16 H2O + 2 Nitrogen => 16 ADP + 8 Oxidized ferredoxin + 2 Hydrogen + 12 H+ + 4 Ammonium + 16 phosphate  (cytosol)
   Genes: (g.209093.CDS.2301 or g.209093.CDS.2858 or g.209093.CDS.5070 or g.209093.CDS.2732) or g.209093.CDS.5180 or (g.209093.CDS.5568 or g.209093.CDS.2516)

Naphthalene degradation
1. Spore photoproduct lyase (EC 4.1.99.-) (NP2MSUCCS)
   2-Methylnaphthalene + Fumarate => Naphthyl-2-methyl-succinic acid  (cytosol)
   Genes: g.209093.CDS.2876

Oxidative phosphorylation
1. Inorganic Diphosphatase (PPA), EC 3.6.1.1
   H2O + Diphosphate => H+ + 2 phosphate  (cytosol)
   Genes: g.209093.CDS.6623

Vitamin A metabolism
1. Retinol Dehydrogenase (All-Trans) (RDH1), EC 1.1.1.1, 1.1.1.105
   NAD+ + All-trans-Retinol <=> H+ + NADH + All-trans-Retinal  (cytosol)
   Genes: g.209093.CDS.1920 or g.209093.CDS.219 or g.209093.CDS.4029 or g.209093.CDS.2997 or g.209093.CDS.3421 or g.209093.CDS.901 or g.209093.CDS.3489 or g.209093.CDS.833 or g.209093.CDS.2264 or g.209093.CDS.1164 or g.209093.CDS.5953

Lipoate metabolism
1. RE1944 (RE1944C), EC 2.7.7.63, 6.3.1.20
   ATP + Lipoate <=> lipoyl-AMP(1-) + Diphosphate  (cytosol)
   Genes: g.209093.CDS.5513 or g.209093.CDS.862

Carbon fixation in photosynthetic organisms
1. Sedoheptulose 1,7-bisphosphate 1-phosphohydrolase (S17BPH)
   H2O + Sedoheptulose 1,7-bisphosphate => phosphate + Sedoheptulose 7-phosphate  (cytosol)
   Genes: g.209093.CDS.3654 or g.209093.CDS.1108 or g.209093.CDS.6362

Selenoamino acid metabolism
1. Se-Adenosylselenohomocysteine Hydrolase (SEAHCYSHYD), EC 3.3.1.1
   H2O + Se-Adenosylselenohomocysteine => Adenosine + Selenohomocysteine  (cytosol)
   Genes: g.209093.CDS.4685 or g.209093.CDS.6764
2. Selenophosphate Synthase (SELNPS), EC 2.7.9.3
   ATP + H2O + Selenide => AMP + phosphate + Selenophosphate  (cytosol)
   Genes: g.209093.CDS.4696 or g.209093.CDS.5912 or g.209093.CDS.5872

Steroid metabolism
1. Steryl-Sulfatase (STS1), EC 3.1.6.2
   3beta-hydroxyandrost-5-en-17-one 3-sulfate(1-) + H2O => 3beta-hydroxyandrost-5-en-17-one + H+ + sulfate  (cytosol)
   Genes: g.209093.CDS.3915 or g.209093.CDS.6451 or g.209093.CDS.4137 or g.209093.CDS.4043 or g.209093.CDS.3677 or g.209093.CDS.406 or g.209093.CDS.5187 or g.209093.CDS.5276

Bile acid synthesis
1. Alcohol Dehydrogenase Bile Acid Biosynthesis (r0739)
   NAD+ + 5beta-cholestane-3alpha,7alpha,26-triol <=> H+ + NADH + 3alpha,7alpha-dihydroxy-5beta-cholestan-26-al  (cytosol)
   Genes: g.209093.CDS.1920 or g.209093.CDS.4029 or g.209093.CDS.219 or g.209093.CDS.2997 or g.209093.CDS.3421 or g.209093.CDS.5953 or g.209093.CDS.901 or g.209093.CDS.1164 or g.209093.CDS.2264 or g.209093.CDS.3489 or g.209093.CDS.833